Path2Models BMID000000142348: Galactose metabolism
Organism: Bordetella parapertussis (strain Bpp5)
3 reactions and 4 genes.
The model assigns no subsystems; reactions are grouped by the KEGG pathway of their KEGG reaction, so a group may be only a fragment of its pathway. Arrows are two-way because the pipeline did not curate directions.

1. alpha-D-Glucose 1-phosphate 1,6-phosphomutase, EC 5.4.2.10, 5.4.2.2, 5.4.2.5, 5.4.2.6, 5.4.2.8
   alpha-D-glucose 6-phosphate(2-) <-> alpha-D-glucose 1-phosphate(2-)  (intracellular)
   Genes: BN117_0831

2. UTP:alpha-D-glucose-1-phosphate uridylyltransferase, EC 2.7.7.9
   H(+) + diphosphate(3-) + UDP-D-glucose(2-) <-> H(+) + UTP (3-) + alpha-D-glucose 1-phosphate(2-)  (intracellular)
   Genes: BN117_1109 or BN117_1295

3. UDP-glucose 4-epimerase, EC 5.1.3.2
   UDP-D-glucose(2-) <-> UDP-alpha-D-galactose  (intracellular)
   Genes: BN117_0120

Genes: BN117_0831, BN117_1109, BN117_1295, BN117_0120